EMBL GEMs Acetanaerobacterium elongatum CGMCC 1 5012: Folate Metabolism
Organism: Acetanaerobacterium elongatum CGMCC 1 5012
8 reactions and 5 genes.
The model file names no subsystems; reactions are grouped by the subsystem or pathway that their identifiers have in BiGG, VMH, KEGG or MetaCyc, so a group may be only a fragment of its pathway.

reaction | equation | compartment | EC | gene rule | PMID
Dihydrofolate reductase | 7,8-Dihydrofolate + NADP+ <-> NADPH + Folate | cytosol | - | - | -
Formate-tetrahydrofolate ligase | ATP + Formate + 5,6,7,8-Tetrahydrofolate -> 10-Formyltetrahydrofolate + ADP + Phosphate | cytosol | 6.3.4.3 | WP_092638224.1 or WP_092640411.1 | -
Methenyltetrahydrofolate cyclohydrolase | H2O + 5,10-Methenyltetrahydrofolate <-> 10-Formyltetrahydrofolate + H+ | cytosol | 3.5.4.9 | WP_092638224.1 or WP_092640411.1 | -
Glycolaldehyde dehydrogenase | Glycolaldehyde + H2O + NAD+ -> Glycolate + 2 H+ + NADH | cytosol | 1.2.1.21 | WP_092638971.1 | -
Methylenetetrahydrofolate dehydrogenase (NADP) | 5,10-Methylenetetrahydrofolate + NADP+ <-> 5,10-Methenyltetrahydrofolate + NADPH | cytosol | 1.5.1.5 | WP_092640411.1 | -
5,10-methylenetetrahydrofolate reductase (NADH) | 2 H+ + 5,10-Methylenetetrahydrofolate + NADH -> 5-Methyltetrahydrofolate + NAD+ | cytosol | 1.5.1.20 | WP_092638549.1 | -
5,10-methylenetetrahydrofolate reductase (NADH) | H+ + 5,10-Methylenetetrahydrofolate + NADH -> 5-Methyltetrahydrofolate + NAD+ | cytosol | 1.5.1.20 | WP_092638549.1 | -
5 10 methylenetetrahydrofolatereductase  NADPH | 2 H+ + 5,10-Methylenetetrahydrofolate + NADPH -> 5-Methyltetrahydrofolate + NADP+ | cytosol | 1.5.1.20 | WP_092638549.1 or WP_092638889.1 | -

Genes: WP_092638224.1, WP_092640411.1, WP_092638971.1, WP_092638549.1, WP_092638889.1